AGORA 1.03 Bacteroides faecis MAJ27: ROS detoxification
Organism: Bacteroides faecis MAJ27
3 reactions and 5 genes.

1. Superoxide Dismutase, EC 1.15.1.1
   2 H+ + 2 superoxide → Hydrogen peroxide + O2  (cytosol)
   Genes: g.23927.CDS.3825

2. hydrogen peroxide reductase (thioredoxin), EC 1.11.1.15, 1.11.1.16
   Hydrogen peroxide + Reduced thioredoxin → 2 H2O + Oxidized thioredoxin  (cytosol)
   Genes: g.23927.CDS.2295 or g.23927.CDS.3499 or g.23927.CDS.4698

3. Hydrogen-Peroxide:Hydrogen-Peroxide Oxidoreductase Ec:1.11.1.6
   2 Hydrogen peroxide → 2 H2O + O2  (cytosol)
   Genes: g.23927.CDS.3998 or g.23927.CDS.3998